# Phosphatidylcholine Biosynthesis PC(20:4(5Z,8Z,11Z,14Z)/18:3(6Z,9Z,12Z)) (PW168235)

Organism: Rattus norvegicus
Category: Metabolic
Propagated by homology from PW015588

## Description
Phosphatidylcholines (PC) are a class of phospholipids that incorporate a phosphocholine headgroup into a diacylglycerol backbone. They are the most abundant phospholipid in eukaryotic cell membranes and has both structural and signalling roles. In eukaryotes, there exist two phosphatidylcholine biosynthesis pathways: the Kennedy pathway and the methylation pathway. The Kennedy pathway begins with the direct phosphorylation of free choline into phosphocholine followed by conversion into CDP-choline and subsequently phosphatidylcholine. It is the major synthesis route in animals. The methylation pathway involves the 3 successive methylations of phosphatidylethanolamine to form phosphatidylcholine. The first reaction of the Kennedy pathway involves the cytosol-localized enzyme choline/ethanolamine kinase catalyzing the conversion of choline into phosphocholine. Second, choline-phosphate cytidylyltransferase, localized to the endoplasmic reticulum membrane, catalyzes the conversion of phosphocholine to CDP-choline. Last, choline/ethanolaminephosphotransferase catalyzes phosphatidylcholine biosynthesis from CDP-choline. It requires either magnesium or manganese ions as cofactors. A parallel Kennedy pathway forms phosphatidylethanolamine from ethanolamine - the only difference being a different enzyme, ethanolamine-phosphate cytidylyltransferase, catalyzing the second step. Phosphatidylethanolamine is also synthesized from phosphatidylserine in the mitochondrial membrane by phosphatidylserine decarboxylase. Phosphatidylethanolamine funnels into the methylation pathway in which phosphatidylethanolamine N-methyltransferase (PEMT) then catalyzes three sequential N-methylation steps to convert phosphatidylethanolamine to phosphatidylcholine. PEMT uses S-adenosyl-L-methionine as a methyl donor.

## Reactions among these elements
1. Ethanolamine + Adenosine triphosphate => O-Phosphoethanolamine + Adenosine diphosphate + Hydrogen Ion; catalyst: Choline/ethanolamine kinase (Chka)
2. Cytidine triphosphate + O-Phosphoethanolamine => Pyrophosphate + CDP-ethanolamine; catalyst: Ethanolamine-phosphate cytidylyltransferase (Pcyt2)
3. CDP-ethanolamine + DG(20:4(5Z,8Z,11Z,14Z)/18:3(6Z,9Z,12Z)/0:0) => Cytidine monophosphate + PE(20:4(5Z,8Z,11Z,14Z)/18:3(6Z,9Z,12Z)); catalyst: Choline/ethanolaminephosphotransferase
4. S-Adenosylmethionine + PE(20:4(5Z,8Z,11Z,14Z)/18:3(6Z,9Z,12Z)) => S-Adenosylhomocysteine + PE-NMe(20:4(5Z,8Z,11Z,14Z)/18:3(6Z,9Z,12Z)); catalyst: Phosphatidylethanolamine N-methyltransferase
5. PE-NMe(20:4(5Z,8Z,11Z,14Z)/18:3(6Z,9Z,12Z)) + S-Adenosylmethionine => PE-NMe2(20:4(5Z,8Z,11Z,14Z)/18:3(6Z,9Z,12Z)) + S-Adenosylhomocysteine; catalyst: Phosphatidylethanolamine N-methyltransferase
6. S-Adenosylmethionine + PE-NMe2(20:4(5Z,8Z,11Z,14Z)/18:3(6Z,9Z,12Z)) => S-Adenosylhomocysteine + PC(20:4(5Z,8Z,11Z,14Z)/18:3(6Z,9Z,12Z)); catalyst: Phosphatidylethanolamine N-methyltransferase
7. Choline + Adenosine triphosphate => Phosphorylcholine + Adenosine diphosphate; catalyst: Choline/ethanolamine kinase (Chka)
8. Phosphorylcholine + Cytidine triphosphate + Hydrogen Ion => CDP-Choline + Pyrophosphate; catalyst: Choline-phosphate cytidylyltransferase (Pcyt1a)
9. CDP-Choline + DG(20:4(5Z,8Z,11Z,14Z)/18:3(6Z,9Z,12Z)/0:0) => Cytidine monophosphate + Hydrogen Ion + PC(20:4(5Z,8Z,11Z,14Z)/18:3(6Z,9Z,12Z)); catalyst: Choline/ethanolaminephosphotransferase
10. Phosphorylcholine => CDP-Choline; catalyst: Choline-phosphate cytidylyltransferase A (Pcyt2)
11. PS(20:4(5Z,8Z,11Z,14Z)/18:3(6Z,9Z,12Z)) => PE(20:4(5Z,8Z,11Z,14Z)/18:3(6Z,9Z,12Z)) + Carbon dioxide; catalyst: Phosphatidylserine decarboxylase

## Proteins
Ethanolamine-phosphate cytidylyltransferase (Pcyt2, Q6AZ30); Ethanolamine-phosphate cytidylyltransferase (Pcyt2, O88637); Phosphatidylethanolamine N-methyltransferase (Pemt, Q08388); Phosphatidylethanolamine N-methyltransferase (Pemt, Q5BK89); Choline-phosphate cytidylyltransferase; Choline/ethanolamine kinase; Choline/EthanolaminePhosphoTransferase

## Genes in the diagram
Pcyt1b, Etnk2, Selenoi, Pisd

## Metabolites
Adenosine diphosphate; Adenosine triphosphate; Carbon dioxide; CDP-Choline; CDP-ethanolamine; Choline; Cytidine monophosphate; Cytidine triphosphate; DG(20:4(5Z,8Z,11Z,14Z)/18:3(6Z,9Z,12Z)/0:0); Ethanolamine; Hydrogen Ion; O-Phosphoethanolamine; PC(20:4(5Z,8Z,11Z,14Z)/18:3(6Z,9Z,12Z)); PE(20:4(5Z,8Z,11Z,14Z)/18:3(6Z,9Z,12Z)); PE-NMe(20:4(5Z,8Z,11Z,14Z)/18:3(6Z,9Z,12Z)); PE-NMe2(20:4(5Z,8Z,11Z,14Z)/18:3(6Z,9Z,12Z)); Phosphorylcholine; PS(20:4(5Z,8Z,11Z,14Z)/18:3(6Z,9Z,12Z)); Pyrophosphate; S-Adenosylhomocysteine; S-Adenosylmethionine